Ascorbate and aldarate metabolism in Alistipes indistinctus
Subsystem of 626932.184 (emmamglass/ProbioticsAndWomensHealth), a genome-scale metabolic model of Alistipes indistinctus. It holds 4 reactions and 5 genes.
The model file names no subsystems; reactions are grouped by the subsystem or pathway that their identifiers have in BiGG, VMH, KEGG or MetaCyc, so a group may be only a fragment of its pathway.
The model names genes by KEGG entries, such as led:BBK82_32245. These are probably homologs, not this organism's own genes.

reaction | equation | compartment | EC | gene rule | PMID
L-Arabinose:NAD+ 1-oxidoreductase | alpha-L-Arabinose + NAD <-> L-Arabinono-1,4-lactone + NADH + H+ | cytosol | 1.1.1.46 | led:BBK82_32245 | -
L-ascorbate 6-phosphate lactonase | L-Ascorbate 6-phosphate + H2O <-> 3-keto-L-gulonate-6-phosphate | cytosol | 3.1.1.- | edu:LIU_11415 or saci:Sinac_5692 | -
D-Glucuronolactone:NAD+ oxidoreductase | Glucurone + 2 H2O + NAD <-> D-Glucarate + NADH + 3 H+ | cytosol | 1.2.1.3 | ash:AL1_16690 | -
L-Galactose:Nad+ 1-Oxidoreductase | L-Galactose + NAD <-> L-Galactono-1,4-lactone + NADH + H+ | cytosol | 1.1.1.122, 1.1.1.316 | luo:HHL09_13855 | -